Biosynthesis of cofactors - Wallemia mellicola
KEGG pathway wse01240
Organism: Wallemia mellicola (Eukaryotes > Fungi > Basidiomycetes > Wallemiomycetes)
The steps and any description are KEGG's general ones. This genome's genes are matched to them by orthology.
Only part of this genome's gene assignments is listed here.
Class: Pathway map

Heme biosynthesis, animals and fungi, glycine => heme (module M00868, complete in this genome)
Step 1: Glycine => 5-Aminolevulinate. Succinyl-CoA + Glycine <=> 5-Aminolevulinate + CoA + CO2 (R00830, EC 2.3.1.37). Catalysed by 5-aminolevulinate synthase: WALSEDRAFT_53868.
Step 2: 5-Aminolevulinate => Porphobilinogen. 2 5-Aminolevulinate <=> Porphobilinogen + 2 H2O (R00036, EC 4.2.1.24). Catalysed by porphobilinogen synthase: WALSEDRAFT_64028.
Step 3: Porphobilinogen => Hydroxymethylbilane. 4 Porphobilinogen + H2O <=> Hydroxymethylbilane + 4 Ammonia (R00084, EC 2.5.1.61). Catalysed by hydroxymethylbilane synthase: WALSEDRAFT_70893.
Step 4: Hydroxymethylbilane => Uroporphyrinogen III. Hydroxymethylbilane <=> Uroporphyrinogen III + H2O (R03165, EC 4.2.1.75). Catalysed by uroporphyrinogen-III synthase: WALSEDRAFT_60921.
Step 5: Uroporphyrinogen III => Coproporphyrinogen III. Uroporphyrinogen III <=> Coproporphyrinogen III + 4 CO2 (R03197, EC 4.1.1.37). Catalysed by uroporphyrinogen decarboxylase: WALSEDRAFT_38960.
Step 6: Coproporphyrinogen III => Protoporphyrinogen IX. Coproporphyrinogen III + Oxygen <=> Protoporphyrinogen IX + 2 CO2 + 2 H2O (R03220, EC 1.3.3.3). Catalysed by coproporphyrinogen III oxidase: WALSEDRAFT_33509.
Step 7: Protoporphyrinogen IX => Protoporphyrin. Protoporphyrinogen IX + 3 Oxygen <=> Protoporphyrin + 3 Hydrogen peroxide (R03222, EC 1.3.3.4). Catalysed by protoporphyrinogen/coproporphyrinogen III oxidase: WALSEDRAFT_68905.
Step 8: Protoporphyrin => Heme. Protoporphyrin + Fe2+ <=> Heme + 2 H+ (R00310, EC 4.98.1.1). Catalysed by protoporphyrin/coproporphyrin ferrochelatase: WALSEDRAFT_46749.

Thiamine biosynthesis, pyridoxal-5P => TMP/thiamine/TPP (module M00898, complete in this genome)
Step 1: Glycine + NAD+ => ADP-5-ethyl-4-methylthiazole-2-carboxylate. NAD+ + Glycine + [Protein]-L-cysteine <=> ADP-5-ethyl-4-methylthiazole-2-carboxylate + Nicotinamide + [Protein]-dehydroalanine + 3 H2O (R10685, EC 2.4.2.60). Catalysed by cysteine-dependent adenosine diphosphate thiazole synthase: CYPBP37 (WALSEDRAFT_32181).
Step 2: ADP-5-ethyl-4-methylthiazole-2-carboxylate => 2-(2-Carboxy-4-methylthiazol-5-yl)ethyl phosphate. Reaction R10711.
Step 3: New starting compound: Pyridoxal phosphate => 4-Amino-2-methyl-5-(phosphooxymethyl)pyrimidine. Pyridoxal phosphate + L-Histidine <=> 4-Amino-2-methyl-5-(phosphooxymethyl)pyrimidine (R10686). Catalysed by pyrimidine precursor biosynthesis enzyme: WALSEDRAFT_52731.
Step 4: 4-Amino-2-methyl-5-(phosphooxymethyl)pyrimidine => 4-Amino-5-hydroxymethyl-2-methylpyrimidine diphosphate. ATP + 4-Amino-2-methyl-5-(phosphooxymethyl)pyrimidine <=> ADP + 4-Amino-5-hydroxymethyl-2-methylpyrimidine diphosphate (R04509, EC 2.7.4.7). Catalysed by hydroxymethylpyrimidine/phosphomethylpyrimidine kinase / thiaminase: WALSEDRAFT_59758.
Step 5: 4-Amino-5-hydroxymethyl-2-methylpyrimidine diphosphate + 2-(2-Carboxy-4-methylthiazol-5-yl)ethyl phosphate => Thiamin monophosphate. 4-Amino-5-hydroxymethyl-2-methylpyrimidine diphosphate + 2-(2-Carboxy-4-methylthiazol-5-yl)ethyl phosphate <=> Thiamin monophosphate + Diphosphate + CO2 (R10712, EC 2.5.1.3). Catalysed by thiamine-phosphate diphosphorylase / hydroxyethylthiazole kinase: WALSEDRAFT_35249.
Step 6: Thiamin monophosphate => Thiamine. Thiamin monophosphate + H2O <=> Thiamine + Orthophosphate (R02135, EC 3.1.3.1). Catalysed by alkaline phosphatase: WALSEDRAFT_68595.
Step 7: Thiamine => Thiamin diphosphate. ATP + Thiamine <=> AMP + Thiamin diphosphate (R00619, EC 2.7.6.2). Catalysed by thiamine pyrophosphokinase: WALSEDRAFT_60136.

Ubiquinone biosynthesis, eukaryotes, 4-hydroxybenzoate + polyprenyl-PP => ubiquinone (module M00128, complete in this genome)
Step 1: 4-Hydroxybenzoate + all-trans-Polyprenyl diphosphate => 4-Hydroxy-3-polyprenylbenzoate. all-trans-Polyprenyl diphosphate + 4-Hydroxybenzoate <=> 4-Hydroxy-3-polyprenylbenzoate + Diphosphate (R05000, EC 2.5.1.39). Catalysed by 4-hydroxybenzoate polyprenyltransferase: WALSEDRAFT_39190.
Step 2: 4-Hydroxy-3-polyprenylbenzoate => 3,4-Dihydroxy-5-polyprenylbenzoate. 4-Hydroxy-3-polyprenylbenzoate + 2 Reduced [2Fe-2S] ferredoxin + Oxygen + 2 H+ <=> 3,4-Dihydroxy-5-polyprenylbenzoate + 2 Oxidized [2Fe-2S] ferredoxin + H2O (R08770, EC 1.14.15.45). Catalysed by 4-hydroxy-3-polyprenylbenzoate 5-hydroxylase / 2-methoxy-6-polyprenylphenol 4-hydroxylase: WALSEDRAFT_66740.
Step 3: 3,4-Dihydroxy-5-polyprenylbenzoate => 3-Methoxy-4-hydroxy-5-polyprenylbenzoate. 3,4-Dihydroxy-5-polyprenylbenzoate + S-Adenosyl-L-methionine <=> 3-Methoxy-4-hydroxy-5-polyprenylbenzoate + S-Adenosyl-L-homocysteine (R08771, EC 2.1.1.114). Catalysed by polyprenyldihydroxybenzoate methyltransferase / 3-demethylubiquinol 3-O-methyltransferase: WALSEDRAFT_60037.
Step 4: 3-Methoxy-4-hydroxy-5-polyprenylbenzoate => 2-Polyprenyl-6-methoxyphenol. Reaction R08772.
Step 5: 2-Polyprenyl-6-methoxyphenol => 2-Methoxy-6-all-trans-polyprenyl-1,4-benzoquinol. 2-Polyprenyl-6-methoxyphenol + 2 Reduced [2Fe-2S] ferredoxin + Oxygen + 2 H+ <=> 2-Methoxy-6-all-trans-polyprenyl-1,4-benzoquinol + 2 Oxidized [2Fe-2S] ferredoxin + H2O (R13426, EC 1.14.15.46). Catalysed by 4-hydroxy-3-polyprenylbenzoate 5-hydroxylase / 2-methoxy-6-polyprenylphenol 4-hydroxylase: WALSEDRAFT_66740.
Step 6: 2-Methoxy-6-all-trans-polyprenyl-1,4-benzoquinol => 5-Methoxy-2-methyl-3-(all-trans-polyprenyl)benzene-1,4-diol. S-Adenosyl-L-methionine + 2-Methoxy-6-all-trans-polyprenyl-1,4-benzoquinol <=> S-Adenosyl-L-homocysteine + 5-Methoxy-2-methyl-3-(all-trans-polyprenyl)benzene-1,4-diol (R09737, EC 2.1.1.201). Catalysed by 2-methoxy-6-polyprenyl-1,4-benzoquinol methylase: WALSEDRAFT_54045.
Step 7: 5-Methoxy-2-methyl-3-(all-trans-polyprenyl)benzene-1,4-diol => 2-Polyprenyl-3-methyl-6-methoxy-1,4-benzoquinone. Reaction R13456.
Step 8: 2-Polyprenyl-3-methyl-6-methoxy-1,4-benzoquinone => 2-Polyprenyl-3-methyl-5-hydroxy-6-methoxy-1,4-benzoquinone. Reaction R13408.
Step 9: 2-Polyprenyl-3-methyl-5-hydroxy-6-methoxy-1,4-benzoquinone => Ubiquinone. 2-Polyprenyl-3-methyl-5-hydroxy-6-methoxy-1,4-benzoquinone + S-Adenosyl-L-methionine <=> Ubiquinone + S-Adenosyl-L-homocysteine (R08781, EC 2.1.1.64). Catalysed by polyprenyldihydroxybenzoate methyltransferase / 3-demethylubiquinol 3-O-methyltransferase: WALSEDRAFT_60037.

Adenine ribonucleotide biosynthesis, IMP => ADP,ATP (module M00049, complete in this genome)
Step 1: IMP => N6-(1,2-Dicarboxyethyl)-AMP. GTP + IMP + L-Aspartate <=> GDP + Orthophosphate + N6-(1,2-Dicarboxyethyl)-AMP (R01135, EC 6.3.4.4). Catalysed by adenylosuccinate synthase: WALSEDRAFT_32392.
Step 2: N6-(1,2-Dicarboxyethyl)-AMP => AMP. N6-(1,2-Dicarboxyethyl)-AMP <=> Fumarate + AMP (R01083, EC 4.3.2.2). Catalysed by adenylosuccinate lyase: WALSEDRAFT_33886.
Step 3: AMP => ADP. ATP + AMP <=> 2 ADP (R00127, EC 2.7.4.3). Catalysed by adenylate kinase: WALSEDRAFT_31703; adenylate kinase: WALSEDRAFT_45205. Alternatively: Nucleoside triphosphate + AMP <=> NDP + ADP (R00333, EC 2.7.4.10). Catalysed by nucleoside-triphosphate--adenylate kinase: WALSEDRAFT_60064.
Step 4: ADP => ATP. ATP + NDP <=> ADP + Nucleoside triphosphate (R00331, EC 2.7.4.6). Catalysed by nucleoside-diphosphate kinase: WALSEDRAFT_32302, WALSEDRAFT_67245.

Pyrimidine ribonucleotide biosynthesis, UMP => UDP/UTP,CDP/CTP (module M00052, complete in this genome)
Step 1: UMP <=> UDP. ATP + UMP <=> ADP + UDP (R00158, EC 2.7.4.14). Catalysed by UMP-CMP kinase: WALSEDRAFT_31767.
Step 2: UDP <=> UTP. ATP + UDP <=> ADP + UTP (R00156, EC 2.7.4.6). Catalysed by nucleoside-diphosphate kinase: WALSEDRAFT_32302, WALSEDRAFT_67245.
Step 3: UTP => CTP. ATP + UTP + Ammonia <=> ADP + Orthophosphate + CTP (R00571, EC 6.3.4.2). Catalysed by CTP synthase: WALSEDRAFT_64484. Alternatively: ATP + UTP + L-Glutamine + H2O <=> ADP + Orthophosphate + CTP + L-Glutamate (R00573, EC 6.3.4.2). Catalysed by CTP synthase: WALSEDRAFT_64484.
Step 4: CTP <=> CDP. ATP + CDP <=> ADP + CTP (R00570, EC 2.7.4.6). Catalysed by nucleoside-diphosphate kinase: WALSEDRAFT_32302, WALSEDRAFT_67245.

Coenzyme A biosynthesis, pantothenate => CoA (module M00120, complete in this genome)
Step 1: Pantothenate => D-4'-Phosphopantothenate. ATP + Pantothenate <=> ADP + D-4'-Phosphopantothenate (R03018, EC 2.7.1.33). Catalysed by type II pantothenate kinase: WALSEDRAFT_36771.
Step 2: D-4'-Phosphopantothenate => (R)-4'-Phosphopantothenoyl-L-cysteine. ATP + D-4'-Phosphopantothenate + L-Cysteine <=> AMP + Diphosphate + (R)-4'-Phosphopantothenoyl-L-cysteine (R04230, EC 6.3.2.51). Catalysed by phosphopantothenate---cysteine ligase (ATP): WALSEDRAFT_9733.
Step 3: (R)-4'-Phosphopantothenoyl-L-cysteine => Pantetheine 4'-phosphate. (R)-4'-Phosphopantothenoyl-L-cysteine <=> Pantetheine 4'-phosphate + CO2 (R03269, EC 4.1.1.36). Catalysed by phosphopantothenoylcysteine decarboxylase: WALSEDRAFT_60352.
Step 4: Pantetheine 4'-phosphate => Dephospho-CoA. ATP + Pantetheine 4'-phosphate <=> Diphosphate + Dephospho-CoA (R03035, EC 2.7.7.3). Catalysed by pantetheine-phosphate adenylyltransferase: WALSEDRAFT_60621.
Step 5: Dephospho-CoA => CoA. ATP + Dephospho-CoA <=> ADP + CoA (R00130, EC 2.7.1.24). Catalysed by dephospho-CoA kinase: WALSEDRAFT_70194.

Biotin biosynthesis, pimeloyl-ACP/CoA => biotin (module M00123, complete in this genome)
Step 1: Pimeloyl-[acyl-carrier protein] => 8-Amino-7-oxononanoate. Pimeloyl-[acyl-carrier protein] + L-Alanine <=> 8-Amino-7-oxononanoate + Acyl-carrier protein + CO2 (R10124, EC 2.3.1.47). Catalysed by 8-amino-7-oxononanoate synthase: WALSEDRAFT_61067.
Step 2: New starting compound: Pimeloyl-CoA => 8-Amino-7-oxononanoate. Pimeloyl-CoA + L-Alanine <=> 8-Amino-7-oxononanoate + CoA + CO2 (R03210, EC 2.3.1.47). Catalysed by 8-amino-7-oxononanoate synthase: WALSEDRAFT_61067.
Step 3: 8-Amino-7-oxononanoate => 7,8-Diaminononanoate. S-Adenosyl-L-methionine + 8-Amino-7-oxononanoate <=> S-Adenosyl-4-methylthio-2-oxobutanoate + 7,8-Diaminononanoate (R03231, EC 2.6.1.62). Catalysed by bifunctional dethiobiotin synthetase / spermidine---8-amino-7-oxononanoate transaminase: WALSEDRAFT_52570.
Step 4: 7,8-Diaminononanoate => Dethiobiotin. ATP + 7,8-Diaminononanoate + CO2 <=> ADP + Orthophosphate + Dethiobiotin (R03182, EC 6.3.3.3). Catalysed by bifunctional dethiobiotin synthetase / spermidine---8-amino-7-oxononanoate transaminase: WALSEDRAFT_52570.
Step 5: Dethiobiotin => Biotin. Dethiobiotin + Sulfur donor + 2 S-Adenosyl-L-methionine + 2 e- + 2 H+ <=> Biotin + 2 L-Methionine + 2 5'-Deoxyadenosine (R01078, EC 2.8.1.6). Catalysed by biotin synthase: WALSEDRAFT_58547.

C1-unit interconversion, eukaryotes (module M00141, complete in this genome)
Step 1: Tetrahydrofolate => 5,10-Methylenetetrahydrofolate. 5,10-Methylenetetrahydrofolate + Glycine + H2O <=> Tetrahydrofolate + L-Serine (R00945, EC 2.1.2.1). Catalysed by glycine hydroxymethyltransferase: WALSEDRAFT_33391.
Step 2: 5,10-Methylenetetrahydrofolate <=> 5,10-Methenyltetrahydrofolate. 5,10-Methylenetetrahydrofolate + NADP+ <=> 5,10-Methenyltetrahydrofolate + NADPH (R01220, EC 1.5.1.5). Catalysed by methylenetetrahydrofolate dehydrogenase (NADP+) / methenyltetrahydrofolate cyclohydrolase / formyltetrahydrofolate synthetase: WALSEDRAFT_31760.
Step 3: 5,10-Methenyltetrahydrofolate <=> 10-Formyltetrahydrofolate. 5,10-Methenyltetrahydrofolate + H2O <=> 10-Formyltetrahydrofolate + H+ (R01655, EC 3.5.4.9). Catalysed by methylenetetrahydrofolate dehydrogenase (NADP+) / methenyltetrahydrofolate cyclohydrolase / formyltetrahydrofolate synthetase: WALSEDRAFT_31760.
Step 4: 10-Formyltetrahydrofolate => Tetrahydrofolate. Tetrahydrofolate + Formate + ATP <=> ADP + Orthophosphate + 10-Formyltetrahydrofolate (R00943, EC 6.3.4.3). Catalysed by methylenetetrahydrofolate dehydrogenase (NADP+) / methenyltetrahydrofolate cyclohydrolase / formyltetrahydrofolate synthetase: WALSEDRAFT_31760.

Glutathione biosynthesis, glutamate => glutathione (module M00118, complete in this genome)
Step 1: L-Glutamate => gamma-L-Glutamyl-L-cysteine. ATP + L-Glutamate + L-Cysteine <=> ADP + Orthophosphate + gamma-L-Glutamyl-L-cysteine (R00894, EC 6.3.2.2). Catalysed by glutamate---cysteine ligase catalytic subunit: WALSEDRAFT_33376; glutamate---cysteine ligase regulatory subunit: WALSEDRAFT_59121.
Step 2: gamma-L-Glutamyl-L-cysteine => Glutathione. ATP + gamma-L-Glutamyl-L-cysteine + Glycine <=> ADP + Orthophosphate + Glutathione (R00497, EC 6.3.2.3). Catalysed by glutathione synthase: WALSEDRAFT_61512.

Lipoic acid biosynthesis, eukaryotes, octanoyl-ACP => dihydrolipoyl-H (module M00882, complete in this genome)
Step 1: Octanoyl-[acp] => [Glycine cleavage system H]-N6-octanoyl-L-lysine. Octanoyl-[acp] + Glycine cleavage system H <=> [Glycine cleavage system H]-N6-octanoyl-L-lysine + Acyl-carrier protein (R12428, EC 2.3.1.181). Catalysed by lipoyl(octanoyl) transferase 2: WALSEDRAFT_38776.
Step 2: [Glycine cleavage system H]-N6-octanoyl-L-lysine => Dihydrolipoylprotein. [Glycine cleavage system H]-N6-octanoyl-L-lysine + [Fe-S] cluster scaffold protein carrying a [4Fe-4S]2+ cluster + 2 S-Adenosyl-L-methionine + 2 Reduced [2Fe-2S] ferredoxin + 8 H+ <=> Dihydrolipoylprotein + [Fe-S] cluster scaffold protein + 2 Hydrogen sulfide + 4 Fe2+ + 2 L-Methionine + 2 5'-Deoxyadenosine + 2 Oxidized [2Fe-2S] ferredoxin (R12424, EC 2.8.1.8). Catalysed by lipoyl synthase: WALSEDRAFT_59845.

Riboflavin biosynthesis, fungi, GTP => riboflavin/FMN/FAD (module M00911, partly present)
Step 1: GTP => 2,5-Diamino-6-(5-phospho-D-ribosylamino)pyrimidin-4(3H)-one. GTP + 4 H2O <=> Formate + 2,5-Diamino-6-(5-phospho-D-ribosylamino)pyrimidin-4(3H)-one + 2 Orthophosphate (R00425, EC 3.5.4.25). Catalysed by GTP cyclohydrolase II: WALSEDRAFT_61164.
Step 2: 2,5-Diamino-6-(5-phospho-D-ribosylamino)pyrimidin-4(3H)-one => 2,5-Diamino-6-(5-phospho-D-ribitylamino)pyrimidin-4(3H)-one. 2,5-Diamino-6-(5-phospho-D-ribosylamino)pyrimidin-4(3H)-one + NADH + H+ <=> 2,5-Diamino-6-(5-phospho-D-ribitylamino)pyrimidin-4(3H)-one + NAD+ (R09375, EC 1.1.1.302). Catalysed by 2,5-diamino-6-(ribosylamino)-4(3H)-pyrimidinone 5'-phosphate reductase: WALSEDRAFT_59377. Alternatively: 2,5-Diamino-6-(5-phospho-D-ribosylamino)pyrimidin-4(3H)-one + NADPH + H+ <=> 2,5-Diamino-6-(5-phospho-D-ribitylamino)pyrimidin-4(3H)-one + NADP+ (R09376, EC 1.1.1.302). Catalysed by 2,5-diamino-6-(ribosylamino)-4(3H)-pyrimidinone 5'-phosphate reductase: WALSEDRAFT_59377.
Step 3: 2,5-Diamino-6-(5-phospho-D-ribitylamino)pyrimidin-4(3H)-one => 5-Amino-6-(5'-phospho-D-ribitylamino)uracil. Reaction R09377.
Step 4: 5-Amino-6-(5'-phospho-D-ribitylamino)uracil => 5-Amino-6-(1-D-ribitylamino)uracil. Reaction R07280.
Step 5: New starting compound: D-Ribulose 5-phosphate => L-3,4-Dihydroxybutan-2-one 4-phosphate. Reaction R07281.
Step 6: 5-Amino-6-(1-D-ribitylamino)uracil + L-3,4-Dihydroxybutan-2-one 4-phosphate => 6,7-Dimethyl-8-(D-ribityl)lumazine. 5-Amino-6-(1-D-ribitylamino)uracil + L-3,4-Dihydroxybutan-2-one 4-phosphate <=> 6,7-Dimethyl-8-(D-ribityl)lumazine + 2 H2O + Orthophosphate (R04457, EC 2.5.1.78). Catalysed by 6,7-dimethyl-8-ribityllumazine synthase: WALSEDRAFT_59177.
Step 7: 6,7-Dimethyl-8-(D-ribityl)lumazine => Riboflavin. 2 6,7-Dimethyl-8-(D-ribityl)lumazine <=> Riboflavin + 5-Amino-6-(1-D-ribitylamino)uracil (R00066, EC 2.5.1.9). Catalysed by riboflavin synthase: WALSEDRAFT_39165.
Step 8: Riboflavin => FMN. ATP + Riboflavin <=> ADP + FMN (R00549, EC 2.7.1.26). Catalysed by riboflavin kinase: WALSEDRAFT_51687.
Step 9: FMN => FAD. ATP + FMN <=> Diphosphate + FAD (R00161, EC 2.7.7.2). Catalysed by FAD synthetase: WALSEDRAFT_61354.

NAD biosynthesis, tryptophan => quinolinate => NAD (module M00912, partly present)
Step 1: L-Tryptophan => L-Formylkynurenine. L-Tryptophan + Oxygen <=> L-Formylkynurenine (R00678, EC 1.13.11.52). Catalysed by indoleamine 2,3-dioxygenase: WALSEDRAFT_7644.
Step 2: L-Formylkynurenine => L-Kynurenine. Reaction R01959.
Step 3: L-Kynurenine => 3-Hydroxy-L-kynurenine. L-Kynurenine + Oxygen + NADPH + H+ <=> 3-Hydroxy-L-kynurenine + NADP+ + H2O (R01960, EC 1.14.13.9). Catalysed by kynurenine 3-monooxygenase: WALSEDRAFT_61373.
Step 4: 3-Hydroxy-L-kynurenine => 3-Hydroxyanthranilate. 3-Hydroxy-L-kynurenine + H2O <=> 3-Hydroxyanthranilate + L-Alanine (R02668, EC 3.7.1.3). Catalysed by kynureninase: WALSEDRAFT_60416.
Step 5: 3-Hydroxyanthranilate => 2-Amino-3-carboxymuconate semialdehyde. 3-Hydroxyanthranilate + Oxygen <=> 2-Amino-3-carboxymuconate semialdehyde (R02665, EC 1.13.11.6). Catalysed by 3-hydroxyanthranilate 3,4-dioxygenase: WALSEDRAFT_51505.
Step 6: 2-Amino-3-carboxymuconate semialdehyde => Quinolinate. Quinolinate + H2O <=> 2-Amino-3-carboxymuconate semialdehyde (R04293). Non-enzymatic.
Step 7: Quinolinate => Nicotinate D-ribonucleotide. Nicotinate D-ribonucleotide + Diphosphate + CO2 <=> Quinolinate + 5-Phospho-alpha-D-ribose 1-diphosphate (R03348, EC 2.4.2.19). Catalysed by nicotinate-nucleotide pyrophosphorylase (carboxylating): WALSEDRAFT_59855.
Step 8: Nicotinate D-ribonucleotide => Deamino-NAD+. ATP + Nicotinate D-ribonucleotide <=> Diphosphate + Deamino-NAD+ (R03005, EC 2.7.7.1, 2.7.7.18). Catalysed by nicotinamide mononucleotide adenylyltransferase: WALSEDRAFT_32436.
Step 9: Deamino-NAD+ => NAD+. ATP + Deamino-NAD+ + L-Glutamine + H2O <=> AMP + Diphosphate + NAD+ + L-Glutamate (R00257, EC 6.3.5.1). Catalysed by NAD+ synthase (glutamine-hydrolysing): WALSEDRAFT_66014.

Siroheme biosynthesis, glutamyl-tRNA => siroheme (module M00846, partly present)
Step 1: L-Glutamyl-tRNA(Glu) => (S)-4-Amino-5-oxopentanoate. Reaction R04109.
Step 2: (S)-4-Amino-5-oxopentanoate => 5-Aminolevulinate. Reaction R02272.
Step 3: 5-Aminolevulinate => Porphobilinogen. Reaction R00036 (WALSEDRAFT_64028), as in step 2 of module M00868.
Step 4: Porphobilinogen => Hydroxymethylbilane. Reaction R00084 (WALSEDRAFT_70893), as in step 3 of module M00868.
Step 5: Hydroxymethylbilane => Uroporphyrinogen III. Reaction R03165 (WALSEDRAFT_60921), as in step 4 of module M00868.
Step 6: Uroporphyrinogen III => Precorrin 2. 2 S-Adenosyl-L-methionine + Uroporphyrinogen III <=> 2 S-Adenosyl-L-homocysteine + Precorrin 2 (R03194, EC 2.1.1.107). Catalysed by uroporphyrin-III C-methyltransferase: WALSEDRAFT_42791.
Step 7: Precorrin 2 => Sirohydrochlorin. Precorrin 2 + NAD+ <=> Sirohydrochlorin + NADH + H+ (R03947, EC 1.3.1.76). Catalysed by precorrin-2 dehydrogenase / sirohydrochlorin ferrochelatase: WALSEDRAFT_50897.
Step 8: Sirohydrochlorin => Siroheme. Siroheme + 2 H+ <=> Fe2+ + Sirohydrochlorin (R02864, EC 4.99.1.4). Catalysed by precorrin-2 dehydrogenase / sirohydrochlorin ferrochelatase: WALSEDRAFT_50897.

Heme biosynthesis, bacteria, glutamyl-tRNA => coproporphyrin III => heme (module M00926, partly present)
Step 1: L-Glutamyl-tRNA(Glu) => (S)-4-Amino-5-oxopentanoate. Reaction R04109.
Step 2: (S)-4-Amino-5-oxopentanoate => 5-Aminolevulinate. Reaction R02272.
Step 3: 5-Aminolevulinate => Porphobilinogen. Reaction R00036 (WALSEDRAFT_64028), as in step 2 of module M00868.
Step 4: Porphobilinogen => Hydroxymethylbilane. Reaction R00084 (WALSEDRAFT_70893), as in step 3 of module M00868.
Step 5: Hydroxymethylbilane => Uroporphyrinogen III. Reaction R03165 (WALSEDRAFT_60921), as in step 4 of module M00868.
Step 6: Uroporphyrinogen III => Coproporphyrinogen III. Reaction R03197 (WALSEDRAFT_38960), as in step 5 of module M00868.
Step 7: Coproporphyrinogen III => Coproporphyrin III. Coproporphyrinogen III + 3 Oxygen <=> Coproporphyrin III + 3 Hydrogen peroxide (R04178, EC 1.3.3.15). Catalysed by protoporphyrinogen/coproporphyrinogen III oxidase: WALSEDRAFT_68905.
Step 8: Coproporphyrin III => Fe-coproporphyrin III. Fe-coproporphyrin III + 2 H+ <=> Coproporphyrin III + Fe2+ (R11329, EC 4.99.1.9). Catalysed by protoporphyrin/coproporphyrin ferrochelatase: WALSEDRAFT_46749.
Step 9: Fe-coproporphyrin III => Heme. Reaction R11522.

Ascorbate biosynthesis, animals, glucose-1P => ascorbate (module M00129, partly present)
Step 1: D-Glucose 1-phosphate => UDP-glucose. UTP + D-Glucose 1-phosphate <=> Diphosphate + UDP-glucose (R00289, EC 2.7.7.9). Catalysed by UTP--glucose-1-phosphate uridylyltransferase: WALSEDRAFT_60721.
Step 2: UDP-glucose => UDP-glucuronate. UDP-glucose + H2O + 2 NAD+ <=> UDP-glucuronate + 2 NADH + 2 H+ (R00286, EC 1.1.1.22). Catalysed by UDPglucose 6-dehydrogenase: WALSEDRAFT_34969.
Step 3: UDP-glucuronate => beta-D-Glucuronoside. Reaction R01383.
Step 4: beta-D-Glucuronoside => D-Glucuronate. Reaction R01478.
Step 5: D-Glucuronate => L-Gulonate. L-Gulonate + NADP+ <=> D-Glucuronate + NADPH + H+ (R01481, EC 1.1.1.2). Catalysed by alcohol dehydrogenase (NADP+): GCY-3 (WALSEDRAFT_31942), Gcy1p (WALSEDRAFT_68213).
Step 6: L-Gulonate => L-Gulono-1,4-lactone. L-Gulono-1,4-lactone + H2O <=> L-Gulonate (R02933, EC 3.1.1.17). Catalysed by gluconolactonase: WALSEDRAFT_31518.
Step 7: L-Gulono-1,4-lactone => Ascorbate. L-Gulono-1,4-lactone + Oxygen <=> L-xylo-Hexulonolactone + Hydrogen peroxide (R03184, EC 1.1.3.8). Catalysed by L-gulonolactone oxidase: WALSEDRAFT_16718. Then: Ascorbate <=> L-xylo-Hexulonolactone (R00647). Non-enzymatic. Alternatively: L-Gulono-1,4-lactone + Oxygen <=> Ascorbate + Hydrogen peroxide (R10053, EC 1.1.3.8). Catalysed by L-gulonolactone oxidase: WALSEDRAFT_16718.

De novo pyrimidine biosynthesis, glutamine (+ PRPP) => UMP (module M00051, partly present)
Step 1: L-Glutamine => Carbamoyl phosphate. 2 ATP + L-Glutamine + HCO3- + H2O <=> 2 ADP + Orthophosphate + L-Glutamate + Carbamoyl phosphate (R00575, EC 6.3.5.5). Catalysed by carbamoyl-phosphate synthase large subunit: WALSEDRAFT_60440; carbamoyl-phosphate synthase small subunit: WALSEDRAFT_39995; carbamoyl-phosphate synthase / aspartate carbamoyltransferase: WALSEDRAFT_31765.
Step 2: Carbamoyl phosphate => N-Carbamoyl-L-aspartate. Carbamoyl phosphate + L-Aspartate <=> Orthophosphate + N-Carbamoyl-L-aspartate (R01397, EC 2.1.3.2). Catalysed by carbamoyl-phosphate synthase / aspartate carbamoyltransferase: WALSEDRAFT_31765.
Step 3: N-Carbamoyl-L-aspartate => (S)-Dihydroorotate. (S)-Dihydroorotate + H2O <=> N-Carbamoyl-L-aspartate (R01993, EC 3.5.2.3). Catalysed by dihydroorotase: WALSEDRAFT_61517.
Step 4: (S)-Dihydroorotate => Orotate. (S)-Dihydroorotate + Quinone <=> Orotate + Hydroquinone (R01868, EC 1.3.5.2). Catalysed by dihydroorotate dehydrogenase: WALSEDRAFT_66874.
Step 5: Orotate + 5-Phospho-alpha-D-ribose 1-diphosphate => Orotidine 5'-phosphate. Reaction R01870.
Step 6: Orotidine 5'-phosphate => UMP. Orotidine 5'-phosphate <=> UMP + CO2 (R00965, EC 4.1.1.23). Catalysed by orotidine-5'-phosphate decarboxylase: WALSEDRAFT_48813.

Pantothenate biosynthesis, valine/L-aspartate => pantothenate (module M00119, partly present)
Step 1: L-Valine <=> 3-Methyl-2-oxobutanoic acid. L-Valine + 2-Oxoglutarate <=> 3-Methyl-2-oxobutanoic acid + L-Glutamate (R01214, EC 2.6.1.42). Catalysed by branched-chain amino acid aminotransferase: WALSEDRAFT_19220.
Step 2: 3-Methyl-2-oxobutanoic acid => 2-Dehydropantoate. 5,10-Methylenetetrahydrofolate + 3-Methyl-2-oxobutanoic acid + H2O <=> Tetrahydrofolate + 2-Dehydropantoate (R01226, EC 2.1.2.11). Catalysed by 3-methyl-2-oxobutanoate hydroxymethyltransferase: WALSEDRAFT_64600.
Step 3: 2-Dehydropantoate => (R)-Pantoate. (R)-Pantoate + NADP+ <=> 2-Dehydropantoate + NADPH + H+ (R02472, EC 1.1.1.169). Catalysed by 2-dehydropantoate 2-reductase: WALSEDRAFT_12931, WALSEDRAFT_38557, WALSEDRAFT_48307, WALSEDRAFT_56729.
Step 4: New starting compound: L-Aspartate => beta-Alanine. Reaction R00489.
Step 5: (R)-Pantoate + beta-Alanine => Pantothenate. ATP + (R)-Pantoate + beta-Alanine <=> AMP + Diphosphate + Pantothenate (R02473, EC 6.3.2.1). Catalysed by pantoate--beta-alanine ligase: WALSEDRAFT_60254.

Further reactions
L-Glutamate => L-Glutamyl-tRNA(Glu). tRNA(Glu) + L-Glutamate + ATP <=> L-Glutamyl-tRNA(Glu) + Diphosphate + AMP (R05578, EC 6.1.1.17). Catalysed by glutamyl-tRNA synthetase: WALSEDRAFT_21768, WALSEDRAFT_69236.
5-Methoxy-2-methyl-3-(all-trans-polyprenyl)benzene-1,4-diol => 3-Demethylubiquinol. 5-Methoxy-2-methyl-3-(all-trans-polyprenyl)benzene-1,4-diol + Reduced acceptor + Oxygen <=> 3-Demethylubiquinol + Acceptor + H2O (R12067, EC 1.14.99.60). Catalysed by 3-demethoxyubiquinol 3-hydroxylase: WALSEDRAFT_12608.
D-Fructose 6-phosphate => D-Mannose 6-phosphate. D-Mannose 6-phosphate <=> D-Fructose 6-phosphate (R00772, EC 5.3.1.8). Catalysed by mannose-6-phosphate isomerase: WALSEDRAFT_68409.
D-Mannose 6-phosphate <=> D-Mannose 1-phosphate (R01818, EC 5.4.2.8). Catalysed by phosphomannomutase: WALSEDRAFT_51547.
D-Mannose 1-phosphate => GDP-mannose. GTP + D-Mannose 1-phosphate <=> Diphosphate + GDP-mannose (R00885, EC 2.7.7.13). Catalysed by mannose-1-phosphate guanylyltransferase: WALSEDRAFT_48843, WALSEDRAFT_58889.
6-(Hydroxymethyl)-7,8-dihydropterin => Dihydropteroate. 6-(Hydroxymethyl)-7,8-dihydropterin + 4-Aminobenzoate <=> Dihydropteroate + H2O (R03066, EC 2.5.1.15). Catalysed by 2-amino-4-hydroxy-6-hydroxymethyldihydropteridine diphosphokinase / dihydropteroate synthase: WALSEDRAFT_15711.
6-Hydroxymethyl-7,8-dihydropterin diphosphate => Dihydropteroate. 6-Hydroxymethyl-7,8-dihydropterin diphosphate + 4-Aminobenzoate <=> Diphosphate + Dihydropteroate (R03067, EC 2.5.1.15). Catalysed by 2-amino-4-hydroxy-6-hydroxymethyldihydropteridine diphosphokinase / dihydropteroate synthase: WALSEDRAFT_15711.
Dihydropteroate => Dihydrofolate. ATP + Dihydropteroate + L-Glutamate <=> ADP + Orthophosphate + Dihydrofolate (R02237, EC 6.3.2.12, 6.3.2.17). Catalysed by folylpolyglutamate synthase: WALSEDRAFT_59178; dihydrofolate synthase: WALSEDRAFT_54229.
Dihydrofolate <=> Tetrahydrofolate. Tetrahydrofolate + NAD+ <=> Dihydrofolate + NADH + H+ (R00936, EC 1.5.1.3). Catalysed by dihydrofolate reductase: WALSEDRAFT_18824.
Dihydrofolate <=> Tetrahydrofolate. Tetrahydrofolate + NADP+ <=> Dihydrofolate + NADPH + H+ (R00939, EC 1.5.1.3). Catalysed by dihydrofolate reductase: WALSEDRAFT_18824.
2-Oxo-3-hydroxy-4-phosphobutanoate <=> O-Phospho-4-hydroxy-L-threonine. O-Phospho-4-hydroxy-L-threonine + 2-Oxoglutarate <=> 2-Oxo-3-hydroxy-4-phosphobutanoate + L-Glutamate (R05085, EC 2.6.1.52). Catalysed by phosphoserine aminotransferase: WALSEDRAFT_60686.
Pyridoxine phosphate => Pyridoxal phosphate. Pyridoxine phosphate + Oxygen <=> Hydrogen peroxide + Pyridoxal phosphate (R00278, EC 1.4.3.5). Catalysed by pyridoxamine 5'-phosphate oxidase: WALSEDRAFT_64954.
3-Aminopropanal => beta-Alanine. 3-Aminopropanal + NAD+ + H2O <=> beta-Alanine + NADH + H+ (R00904, EC 1.2.1.3). Catalysed by aldehyde dehydrogenase (NAD+): WALSEDRAFT_31145, WALSEDRAFT_46613, WALSEDRAFT_54711.
8-Amino-7-(carboxyamino)nonanoate => Dethiobiotin. 8-Amino-7-(carboxyamino)nonanoate + ATP <=> Dethiobiotin + ADP + Orthophosphate (R12934, EC 6.3.3.3). Catalysed by bifunctional dethiobiotin synthetase / spermidine---8-amino-7-oxononanoate transaminase: WALSEDRAFT_52570.
[Lipoyl-carrier protein E2]-N6-octanoyl-L-lysine => Enzyme N6-(dihydrolipoyl)lysine. [Lipoyl-carrier protein E2]-N6-octanoyl-L-lysine + [Fe-S] cluster scaffold protein carrying a [4Fe-4S]2+ cluster + 2 S-Adenosyl-L-methionine + 2 Reduced [2Fe-2S] ferredoxin + 8 H+ <=> Enzyme N6-(dihydrolipoyl)lysine + [Fe-S] cluster scaffold protein + 2 Hydrogen sulfide + 4 Fe2+ + 2 L-Methionine + 2 5'-Deoxyadenosine + 2 Oxidized [2Fe-2S] ferredoxin (R12423, EC 2.8.1.8). Catalysed by lipoyl synthase: WALSEDRAFT_59845.
D-Ribose 5-phosphate + D-Glyceraldehyde 3-phosphate + L-Glutamine => Pyridoxal phosphate. D-Ribose 5-phosphate + D-Glyceraldehyde 3-phosphate + L-Glutamine <=> Pyridoxal phosphate + L-Glutamate + 3 H2O + Orthophosphate (R10089, EC 4.3.3.6). Catalysed by pyridoxal 5'-phosphate synthase pdxS subunit: WALSEDRAFT_34047; pyridoxal 5'-phosphate synthase pdxT subunit: WALSEDRAFT_17094.
7,8-Dihydroneopterin 3'-triphosphate => 7,8-Dihydroneopterin. 7,8-Dihydroneopterin 3'-triphosphate + 3 H2O <=> 7,8-Dihydroneopterin + 3 Orthophosphate (R04620, EC 3.1.3.1). Catalysed by alkaline phosphatase: WALSEDRAFT_68595; alkaline phosphatase D: WALSEDRAFT_52273.
Chorismate => 4-Amino-4-deoxychorismate. Chorismate + L-Glutamine <=> 4-Amino-4-deoxychorismate + L-Glutamate (R01716, EC 2.6.1.85). Catalysed by para-aminobenzoate synthetase: WALSEDRAFT_38979.
4-Amino-4-deoxychorismate => 4-Aminobenzoate. 4-Amino-4-deoxychorismate <=> 4-Aminobenzoate + Pyruvate (R05553, EC 4.1.3.38). Catalysed by 4-amino-4-deoxychorismate lyase: WALSEDRAFT_70858.
Phylloquinone => Phylloquinol. Phylloquinone + NADH + H+ <=> Phylloquinol + NAD+ (R03816, EC 1.6.5.2). Catalysed by NAD(P)H dehydrogenase (quinone): WALSEDRAFT_31509.
Heme => Heme O. Heme + H2O + trans,trans-Farnesyl diphosphate <=> Heme O + Diphosphate (R07411, EC 2.5.1.141). Catalysed by heme o synthase: WALSEDRAFT_60542.
Heme O => Heme A. Heme O + H2O + 2 Acceptor <=> Heme A + 2 Reduced acceptor (R07412, EC 1.17.99.9). Catalysed by heme a synthase: WALSEDRAFT_59822.
GTP => 7,8-Dihydroneopterin 3'-triphosphate. GTP + H2O <=> 7,8-Dihydroneopterin 3'-triphosphate + Formate (R00424, EC 3.5.4.16). Catalysed by GTP cyclohydrolase IA: WALSEDRAFT_60575.
4-Methyl-5-(2-phosphooxyethyl)thiazole + 4-Amino-5-hydroxymethyl-2-methylpyrimidine diphosphate => Thiamin monophosphate. 4-Amino-5-hydroxymethyl-2-methylpyrimidine diphosphate + 4-Methyl-5-(2-phosphooxyethyl)thiazole <=> Diphosphate + Thiamin monophosphate (R03223, EC 2.5.1.3). Catalysed by thiamine-phosphate diphosphorylase / hydroxyethylthiazole kinase: WALSEDRAFT_35249.
Menaquinone => Menaquinol. Menaquinone + H+ + NADH <=> Menaquinol + NAD+ (R02964, EC 1.6.5.2). Catalysed by NAD(P)H dehydrogenase (quinone): WALSEDRAFT_31509.
NAD+ => NADP+. ATP + NAD+ <=> ADP + NADP+ (R00104, EC 2.7.1.23). Catalysed by NAD+ kinase: WALSEDRAFT_59101.
Dihydrofolate <=> Folate. Dihydrofolate + NAD+ <=> Folate + NADH + H+ (R02235, EC 1.5.1.3). Catalysed by dihydrofolate reductase: WALSEDRAFT_18824.
Folate => Tetrahydrofolate. Tetrahydrofolate + 2 NAD+ <=> Folate + 2 NADH + 2 H+ (R00937, EC 1.5.1.3). Catalysed by dihydrofolate reductase: WALSEDRAFT_18824.
Tetrahydrofolate <=> THF-L-glutamate. ATP + Tetrahydrofolate + L-Glutamate <=> ADP + Orthophosphate + THF-L-glutamate (R00942, EC 6.3.2.17). Catalysed by folylpolyglutamate synthase: WALSEDRAFT_59178.
Folate => Tetrahydrofolate. Tetrahydrofolate + 2 NADP+ <=> Folate + 2 NADPH + 2 H+ (R00940, EC 1.5.1.3). Catalysed by dihydrofolate reductase: WALSEDRAFT_18824.
Dihydrofolate <=> Folate. Dihydrofolate + NADP+ <=> Folate + NADPH + H+ (R02236, EC 1.5.1.3). Catalysed by dihydrofolate reductase: WALSEDRAFT_18824.
Thiamine => 5-(2-Hydroxyethyl)-4-methylthiazole + 4-Amino-5-hydroxymethyl-2-methylpyrimidine. Thiamine + H2O <=> 4-Amino-5-hydroxymethyl-2-methylpyrimidine + 5-(2-Hydroxyethyl)-4-methylthiazole + H+ (R02133, EC 3.5.99.2). Catalysed by hydroxymethylpyrimidine/phosphomethylpyrimidine kinase / thiaminase: WALSEDRAFT_59758.
4-Amino-5-hydroxymethyl-2-methylpyrimidine => 4-Amino-2-methyl-5-(phosphooxymethyl)pyrimidine. ATP + 4-Amino-5-hydroxymethyl-2-methylpyrimidine <=> ADP + 4-Amino-2-methyl-5-(phosphooxymethyl)pyrimidine (R03471, EC 2.7.1.49). Catalysed by hydroxymethylpyrimidine/phosphomethylpyrimidine kinase / thiaminase: WALSEDRAFT_59758.
5-(2-Hydroxyethyl)-4-methylthiazole => 4-Methyl-5-(2-phosphooxyethyl)thiazole. ATP + 5-(2-Hydroxyethyl)-4-methylthiazole <=> ADP + 4-Methyl-5-(2-phosphooxyethyl)thiazole (R04448, EC 2.7.1.50). Catalysed by thiamine-phosphate diphosphorylase / hydroxyethylthiazole kinase: WALSEDRAFT_35249.
Enzyme N6-(dihydrolipoyl)lysine <=> Enzyme N6-(lipoyl)lysine. Enzyme N6-(dihydrolipoyl)lysine + NAD+ <=> Enzyme N6-(lipoyl)lysine + NADH + H+ (R07618, EC 1.8.1.4). Catalysed by dihydrolipoyl dehydrogenase: WALSEDRAFT_52848.
Pyridoxal <=> Pyridoxal phosphate. Pyridoxal phosphate + H2O <=> Pyridoxal + Orthophosphate (R00173, EC 3.1.3.74). Catalysed by pyridoxal phosphate phosphatase PHOSPHO2: WALSEDRAFT_61522.
Pyridoxal <=> Pyridoxal phosphate. ATP + Pyridoxal <=> ADP + Pyridoxal phosphate (R00174, EC 2.7.1.35). Catalysed by pyridoxine kinase: WALSEDRAFT_60256.
L-Methionine => S-Adenosyl-L-methionine. Orthophosphate + Diphosphate + S-Adenosyl-L-methionine <=> ATP + L-Methionine + H2O (R00177, EC 2.5.1.6). Catalysed by S-adenosylmethionine synthetase: WALSEDRAFT_60315, WALSEDRAFT_61298.
Nicotinate => Nicotinate D-ribonucleotide. Nicotinate D-ribonucleotide + Diphosphate + ADP + Orthophosphate <=> Nicotinate + 5-Phospho-alpha-D-ribose 1-diphosphate + ATP + H2O + H+ (R01724, EC 6.3.4.21). Catalysed by nicotinate phosphoribosyltransferase: WALSEDRAFT_32851.
Pyridoxine <=> Pyridoxine phosphate. ATP + Pyridoxine <=> ADP + Pyridoxine phosphate (R01909, EC 2.7.1.35). Catalysed by pyridoxine kinase: WALSEDRAFT_60256.
Pyridoxine <=> Pyridoxine phosphate. Pyridoxine + Orthophosphate <=> Pyridoxine phosphate + H2O (R01911, EC 3.1.3.74). Catalysed by pyridoxal phosphate phosphatase PHOSPHO2: WALSEDRAFT_61522.
L-Cysteine => [Enzyme]-S-sulfanylcysteine. [Enzyme]-cysteine + L-Cysteine <=> [Enzyme]-S-sulfanylcysteine + L-Alanine (R07460, EC 2.8.1.7). Catalysed by cysteine desulfurase: WALSEDRAFT_51633.
Octanoic acid => [Lipoyl-carrier protein E2]-N6-octanoyl-L-lysine. ATP + Octanoic acid + Lipoyl-carrier protein E2 <=> [Lipoyl-carrier protein E2]-N6-octanoyl-L-lysine + AMP + Diphosphate (R12429, EC 6.3.1.20). Catalysed by lipoate---protein ligase: WALSEDRAFT_60887.
7,8-Dihydrobiopterin => Tetrahydrobiopterin. Tetrahydrobiopterin + NADP+ <=> 7,8-Dihydrobiopterin + NADPH + H+ (R11765, EC 1.5.1.3). Catalysed by dihydrofolate reductase: WALSEDRAFT_18824.
THF-polyglutamate <=> THF-polyglutamate. ATP + THF-polyglutamate(n) + L-Glutamate <=> ADP + Orthophosphate + THF-polyglutamate(n+1) (R04241, EC 6.3.2.17). Catalysed by folylpolyglutamate synthase: WALSEDRAFT_59178.

Modules complete in this genome
Ubiquinone biosynthesis, eukaryotes, 4-hydroxybenzoate + polyprenyl-PP => ubiquinone (M00128)
Adenine ribonucleotide biosynthesis, IMP => ADP,ATP (M00049)
Pyrimidine ribonucleotide biosynthesis, UMP => UDP/UTP,CDP/CTP (M00052)
C1-unit interconversion, eukaryotes (M00141)
Glutathione biosynthesis, glutamate => glutathione (M00118)
Coenzyme A biosynthesis, pantothenate => CoA (M00120)
Biotin biosynthesis, pimeloyl-ACP/CoA => biotin (M00123)
Heme biosynthesis, animals and fungi, glycine => heme (M00868)
Lipoic acid biosynthesis, eukaryotes, octanoyl-ACP => dihydrolipoyl-H (M00882)
Pyridoxal phosphate biosynthesis, R5P + glyceraldehyde-3P + glutamine => pyridoxal-P (M00916)
Thiamine biosynthesis, pyridoxal-5P => TMP/thiamine/TPP (M00898)
